Glycolysis / Gluconeogenesis in Cupriavidus necator (strain ATCC 43291 / DSM 13513 / N-1)
Subsystem of Path2Models BMID000000140972, a genome-scale metabolic model of Cupriavidus necator (strain ATCC 43291 / DSM 13513 / N-1). It holds 41 reactions and 124 genes.
The model assigns no subsystems; reactions are grouped by the KEGG pathway of their KEGG reaction, so a group may be only a fragment of its pathway. Arrows are two-way because the pipeline did not curate directions.

1. D-fructose-1,6-bisphosphate D-glyceraldehyde-3-phosphate-lyase (glycerone-phosphate-forming), EC 4.1.2.13
   D-fructofuranose 1,6-bisphosphate(4-) <=> D-glyceraldehyde 3-phosphate + glycerone phosphate  (intracellular)
   Genes: fba or CNE_RS19620 or fba or MetaCyc_GH0Z_595_MONOMER or MetaCyc_GH0Z_4005_MONOMER or MetaCyc_GH0Z_5031_MONOMER

2. D-glyceraldehyde-3-phosphate:NAD+ oxidoreductase (phosphorylating), EC 1.2.1.12, 1.2.1.13, 1.2.1.59
   H(+) + NADH(2-) + 3-phosphonato-D-glyceroyl phosphate(4-) <=> D-glyceraldehyde 3-phosphate + NAD(+) + phosphate  (intracellular)
   Genes: gap or gap or MetaCyc_GH0Z_3102_MONOMER or MetaCyc_GH0Z_5033_MONOMER

3. D-glyceraldehyde-3-phosphate aldose-ketose-isomerase, EC 5.3.1.1
   glycerone phosphate <=> D-glyceraldehyde 3-phosphate  (intracellular)
   Genes: tpiA or MetaCyc_GH0Z_990_MONOMER

4. D-glyceraldehyde-3-phosphate:NADP+ oxidoreductase (phosphorylating), EC 1.2.1.13, 1.2.1.59
   H(+) + 3-phosphonato-D-glyceroyl phosphate(4-) + NADPH <=> NADP(+) + D-glyceraldehyde 3-phosphate + phosphate  (intracellular)
   Genes: gap or gap or MetaCyc_GH0Z_5033_MONOMER

5. D-glyceraldehyde-3-phosphate:ferredoxin oxidoreductase, EC 1.2.7.5, 1.2.7.6
   2 H(+) + 3-phospho-D-glycerate + 2 reduced ferredoxin <=> 2 oxidized ferredoxin + H2O + D-glyceraldehyde 3-phosphate  (intracellular)

6. pyruvate:ferredoxin 2-oxidoreductase (CoA-acetylating), EC 1.2.7.-, 1.2.7.1
   H(+) + CO(2) + reduced ferredoxin + acetyl-CoA(4-) <=> CoA + oxidized ferredoxin + pyruvate  (intracellular)
   Genes: aceE or aceF or lpdA or lpdA or CNE_RS18750 or CNE_RS18755 or CNE_RS18760 or CNE_RS23270 or mdeB or pdhA or CNE_RS28870 or CNE_RS28875 or aceE or MetaCyc_GH0Z_6574_MONOMER or MetaCyc_GH0Z_6583_MONOMER or MetaCyc_GH0Z_4989_MONOMER

7. pyruvate:thiamin diphosphate acetaldehydetransferase (decarboxylating), EC 1.2.4.1, 2.2.1.6, 4.1.1.1
   H(+) + H(+) + pyruvate + Thiamine diphosphate <=> CO(2) + 2-Hydroxyethyl-ThPP  (intracellular)
   Genes: aceE or CNE_RS18750 or CNE_RS18755 or mdeB or pdhA or CNE_RS28870 or aceE or CNE_RS04750 or ilvN or CNE_RS10395 or CNE_RS20710 or CNE_RS30390 or CNE_RS30505 or CNE_RS30850 or CNE_RS34840 or aceF or lpdA or lpdA or CNE_RS18760 or CNE_RS23270 or CNE_RS28875 or MetaCyc_GH0Z_1401_MONOMER or MetaCyc_GH0Z_7611_MONOMER or MetaCyc_GH0Z_7672_MONOMER or MetaCyc_GH0Z_7673_MONOMER or MetaCyc_GH0Z_7811_MONOMER or MetaCyc_GH0Z_4960_MONOMER or MetaCyc_GH0Z_5895_MONOMER

8. R03270, EC 1.2.4.1
   H(+) + [Dihydrolipoyllysine-residue acetyltransferase] S-acetyldihydrolipoyllysine + Thiamine diphosphate <=> 2-Hydroxyethyl-ThPP + Enzyme N6-(lipoyl)lysine  (intracellular)
   Genes: aceE or CNE_RS18750 or CNE_RS18755 or mdeB or pdhA or CNE_RS28870 or aceE or aceF or lpdA or lpdA or CNE_RS18760 or CNE_RS23270 or CNE_RS28875

9. enzyme N6-(dihydrolipoyl)lysine:NAD+ oxidoreductase, EC 1.8.1.4
   H(+) + NADH(2-) + Enzyme N6-(lipoyl)lysine <=> dihydrolipoylprotein + NAD(+)  (intracellular)
   Genes: lpdA or lpdA or CNE_RS23270 or odhB or CNE_RS10870 or aceE or aceF or CNE_RS18750 or CNE_RS18755 or CNE_RS18760 or mdeB or pdhA or CNE_RS28870 or CNE_RS28875 or aceE

10. acetyl-CoA:enzyme N6-(dihydrolipoyl)lysine S-acetyltransferase, EC 2.3.1.12
   dihydrolipoylprotein + acetyl-CoA(4-) <=> CoA + [Dihydrolipoyllysine-residue acetyltransferase] S-acetyldihydrolipoyllysine  (intracellular)
   Genes: aceF or CNE_RS18760 or CNE_RS28875 or aceE or lpdA or lpdA or CNE_RS18750 or CNE_RS18755 or CNE_RS23270 or mdeB or pdhA or CNE_RS28870 or aceE

11. Acetaldehyde:NAD+ oxidoreductase, EC 1.17.1.4, 1.2.1.18, 1.2.1.19, 1.2.1.21, 1.2.1.22, 1.2.1.24, 1.2.1.28, 1.2.1.3, 1.2.1.31, 1.2.1.32, 1.2.1.36, 1.2.1.39, 1.2.1.41, 1.2.1.46, 1.2.1.47, 1.2.1.48, 1.2.1.5, 1.2.1.69, 1.2.1.8, 1.5.1.12
   H2O + acetaldehyde + NAD(+) <=> 2 H(+) + NADH(2-) + acetate  (intracellular)
   Genes: CNE_RS03660 or CNE_RS08375 or amaB or CNE_RS27035 or adh or CNE_RS32935 or CNE_RS33505 or MetaCyc_GH0Z_6890_MONOMER

12. Acetate:CoA ligase (AMP-forming), EC 6.2.1.1
   diphosphate(3-) + AMP + acetyl-CoA(4-) <=> CoA + acetate + ATP  (intracellular)
   Genes: CNE_RS05575 or acs or acs or CNE_RS23295 or CNE_RS31380 or MetaCyc_GH0Z_6421_MONOMER or MetaCyc_GH0Z_6610_MONOMER or MetaCyc_GH0Z_1624_MONOMER or MetaCyc_GH0Z_1726_MONOMER or MetaCyc_GH0Z_2410_MONOMER or MetaCyc_GH0Z_4231_MONOMER or MetaCyc_GH0Z_4754_MONOMER

13. Acetaldehyde:NADP+ oxidoreductase, EC 1.2.1.3, 1.2.1.4, 1.2.1.5
   H2O + NADP(+) + acetaldehyde <=> 2 H(+) + acetate + NADPH  (intracellular)
   Genes: CNE_RS03660 or CNE_RS08375 or amaB or CNE_RS27035 or adh or CNE_RS32935 or CNE_RS33505 or MetaCyc_GH0Z_3897_MONOMER or MetaCyc_GH0Z_4039_MONOMER

14. Acetate:CoA ligase (ADP-forming), EC 6.2.1.13
   CoA + acetate + ATP <=> acetyl-CoA(4-) + ADP + phosphate  (intracellular)
   Genes: CNE_RS05575 or acs or acs or CNE_RS23295 or CNE_RS31380 or MetaCyc_GH0Z_2695_MONOMER

15. ethanol:NAD+ oxidoreductase, EC 1.1.1.1, 1.1.1.6, 1.1.1.71, 1.1.1.78
   H(+) + NADH(2-) + acetaldehyde <=> ethanol + NAD(+)  (intracellular)
   Genes: CNE_RS00095 or CNE_RS08690 or CNE_RS23780 or mdh or CNE_RS24720 or CNE_RS35780 or CNE_RS09095 or CNE_RS23020 or CNE_RS32125 or MetaCyc_GH0Z_6752_MONOMER or MetaCyc_GH0Z_6762_MONOMER or MetaCyc_GH0Z_870_MONOMER or MetaCyc_GH0Z_1617_MONOMER or MetaCyc_GH0Z_3152_MONOMER

16. ethanol:cytochrome c oxidoreductase, EC 1.1.2.8
   2 H(+) + 2 ferrocytochrome c + acetaldehyde <=> 2 ferricytochrome c + ethanol  (intracellular)
   Genes: CNE_RS09095 or CNE_RS23020 or CNE_RS32125 or CNE_RS00095 or CNE_RS08690 or CNE_RS23780 or mdh or CNE_RS24720 or CNE_RS35780

17. Ethanol:NADP+ oxidoreductase, EC 1.1.1.1, 1.1.1.184, 1.1.1.191, 1.1.1.2, 1.1.1.21, 1.1.1.215, 1.1.1.263, 1.1.1.265, 1.1.1.283, 1.1.1.71, 1.1.1.72, 1.1.1.79, 1.1.1.91
   H(+) + NADPH + acetaldehyde <=> ethanol + NADP(+)  (intracellular)
   Genes: CNE_RS00095 or CNE_RS08690 or CNE_RS09095 or CNE_RS23020 or CNE_RS23780 or mdh or CNE_RS24720 or CNE_RS32125 or CNE_RS35780

18. ethanol:cytochrome c oxidoreductase, EC 1.1.2.7
   2 H(+) + 2 a reduced cytochrome cL + acetaldehyde <=> ethanol + 2 Cytochrome cL  (intracellular)
   Genes: CNE_RS00095 or CNE_RS08690 or CNE_RS09095 or CNE_RS23020 or CNE_RS23780 or mdh or CNE_RS24720 or CNE_RS32125 or CNE_RS35780

19. (S)-Lactate:NAD+ oxidoreductase, EC 1.1.1.27
   H(+) + NADH(2-) + pyruvate <=> (S)-lactate + NAD(+)  (intracellular)
   Genes: CNE_RS03210 or CNE_RS10090 or CNE_RS26660 or CNE_RS31230 or MetaCyc_GH0Z_4603_MONOMER or MetaCyc_GH0Z_653_MONOMER or MetaCyc_GH0Z_2074_MONOMER

20. GTP:oxaloacetate carboxy-lyase (adding GTP;phosphoenolpyruvate-forming), EC 4.1.1.32
   H(+) + oxaloacetate + GTP <=> CO(2) + GDP(2-) + phosphoenolpyruvate  (intracellular)
   Genes: CNE_RS17920 or ppc or MetaCyc_GH0Z_3664_MONOMER

21. ITP:oxaloacetate carboxy-lyase (adding ITP; phosphoenolpyruvate-forming), EC 4.1.1.32, 4.1.1.49
   H(+) + CO(2) + phosphoenolpyruvate + IDP <=> ITP(3-) + oxaloacetate  (intracellular)
   Genes: CNE_RS17920 or ppc

22. ATP:oxaloacetate carboxy-lyase (transphosphorylating;phosphoenolpyruvate-forming), EC 4.1.1.49
   CO(2) + ADP + phosphoenolpyruvate <=> ATP + oxaloacetate  (intracellular)
   Genes: ppc or CNE_RS17920

23. ATP:pyruvate 2-O-phosphotransferase, EC 2.7.1.40
   pyruvate + ATP <=> H(+) + ADP + phosphoenolpyruvate  (intracellular)
   Genes: pyk or pyk or pyk or pyk or ndk or ppsA or MetaCyc_GH0Z_7171_MONOMER or MetaCyc_GH0Z_7172_MONOMER or MetaCyc_GH0Z_594_MONOMER or MetaCyc_GH0Z_2064_MONOMER or MetaCyc_GH0Z_3551_MONOMER or MetaCyc_GH0Z_4615_MONOMER

24. 2-phospho-D-glycerate hydro-lyase (phosphoenolpyruvate-forming), EC 4.2.1.11
   H2O + phosphoenolpyruvate <=> 2-phospho-D-glycerate  (intracellular)
   Genes: eno or eno or MetaCyc_GH0Z_1134_MONOMER or MetaCyc_GH0Z_2063_MONOMER

25. 2-Phospho-D-glycerate 2,3-phosphomutase, EC 5.4.2.1, 5.4.2.4
   3-phospho-D-glycerate <=> 2-phospho-D-glycerate  (intracellular)
   Genes: gpmA or CNE_RS02535 or CNE_RS05070 or CNE_RS13840 or MetaCyc_GH0Z_2841_MONOMER or MetaCyc_GH0Z_348_MONOMER or MetaCyc_GH0Z_515_MONOMER

26. D-Fructose-1,6-bisphosphate 1-phosphohydrolase, EC 3.1.3.11
   H2O + D-fructofuranose 1,6-bisphosphate(4-) <=> beta-D-fructofuranose 6-phosphate(2-) + phosphate  (intracellular)
   Genes: CNE_RS04570 or CNE_RS24650 or MetaCyc_GH0Z_942_MONOMER or MetaCyc_GH0Z_5037_MONOMER

27. alpha-D-Glucose 6-phosphate ketol-isomerase, EC 5.3.1.9
   beta-D-fructofuranose 6-phosphate(2-) <=> alpha-D-glucose 6-phosphate(2-)  (intracellular)
   Genes: pgi or pgi or MetaCyc_GH0Z_331_MONOMER or MetaCyc_GH0Z_332_MONOMER or MetaCyc_GH0Z_1527_MONOMER or MetaCyc_GH0Z_5190_MONOMER

28. alpha-D-Glucose 1-phosphate 1,6-phosphomutase, EC 5.4.2.10, 5.4.2.2, 5.4.2.5, 5.4.2.6, 5.4.2.8
   alpha-D-glucose 6-phosphate(2-) <=> alpha-D-glucose 1-phosphate(2-)  (intracellular)
   Genes: CNE_RS13765 or MetaCyc_GH0Z_2823_MONOMER

29. alpha-D-Glucose 6-phosphate ketol-isomerase, EC 5.1.3.15, 5.3.1.9
   alpha-D-glucose 6-phosphate(2-) <=> beta-D-glucose 6-phosphate(2-)  (intracellular)
   Genes: pgi or pgi

30. D-glucose-6-phosphate aldose-ketose-isomerase, EC 5.3.1.9
   beta-D-fructofuranose 6-phosphate(2-) <=> beta-D-glucose 6-phosphate(2-)  (intracellular)
   Genes: pgi or pgi or MetaCyc_GH0Z_331_MONOMER or MetaCyc_GH0Z_332_MONOMER or MetaCyc_GH0Z_1527_MONOMER or MetaCyc_GH0Z_5190_MONOMER

31. ATP:beta-D-glucose 6-phosphotransferase, EC 2.7.1.1, 2.7.1.2
   H(+) + beta-D-glucose 6-phosphate(2-) + ADP <=> beta-D-glucose + ATP  (intracellular)
   Genes: glk or MetaCyc_GH0Z_6153_MONOMER

32. Polyphosphate:D-glucose 6-phosphotransferase, EC 2.7.1.63
   beta-D-glucose + an oligophosphate <=> an oligophosphate + beta-D-glucose 6-phosphate(2-)  (intracellular)
   Genes: glk

33. Polyphosphate:D-glucose 6-phosphotransferase, EC 2.7.1.63
   an oligophosphate + alpha-D-glucose <=> an oligophosphate + alpha-D-glucose 6-phosphate(2-)  (intracellular)
   Genes: glk

34. ATP:alpha-D-glucose 6-phosphotransferase, EC 2.7.1.1, 2.7.1.2
   H(+) + alpha-D-glucose 6-phosphate(2-) + ADP <=> ATP + alpha-D-glucose  (intracellular)
   Genes: glk

35. alpha-D-Glucose 6-phosphate phosphohydrolase, EC 3.1.3.9
   H2O + alpha-D-glucose 6-phosphate(2-) <=> phosphate + alpha-D-glucose  (intracellular)
   Genes: glk

36. ADP:D-glucose 6-phosphotransferase, EC 2.7.1.147
   H(+) + AMP + alpha-D-glucose 6-phosphate(2-) <=> ADP + alpha-D-glucose  (intracellular)
   Genes: glk

37. D-glucose 1-epimerase, EC 5.1.3.3
   beta-D-glucose <=> alpha-D-glucose  (intracellular)
   Genes: MetaCyc_GH0Z_2762_MONOMER

38. ADP:D-glucose 6-phosphotransferase, EC 2.7.1.147
   H(+) + AMP + beta-D-glucose 6-phosphate(2-) <=> beta-D-glucose + ADP  (intracellular)
   Genes: glk

39. ATP:D-fructose-6-phosphate 1-phosphotransferase, EC 2.7.1.11
   H(+) + D-fructofuranose 1,6-bisphosphate(4-) + ADP <=> ATP + beta-D-fructofuranose 6-phosphate(2-)  (intracellular)
   Genes: CNE_RS04570 or CNE_RS24650

40. ADP:D-fructose-6-phosphate 1-phosphotransferase, EC 2.7.1.146
   H(+) + AMP + D-fructofuranose 1,6-bisphosphate(4-) <=> ADP + beta-D-fructofuranose 6-phosphate(2-)  (intracellular)
   Genes: CNE_RS04570 or CNE_RS24650

41. ATP:3-phospho-D-glycerate 1-phosphotransferase, EC 2.7.2.3
   3-phosphonato-D-glyceroyl phosphate(4-) + ADP <=> 3-phospho-D-glycerate + ATP  (intracellular)
   Genes: CNE_RS02920 or CNE_RS24625 or MetaCyc_GH0Z_592_MONOMER or MetaCyc_GH0Z_5032_MONOMER